CH (cumbof/muODE): iso-bile acids biosynthesis I
Organism: an organism or community that the file does not name
4 reactions and 1 gene.

1. 3alpha-Hydroxy-5beta-cholanate:NAD+ oxidoreductase (rxn02890_c0), EC 1.1.1.52
   NAD + Lithocholate ⇌ H+ + NADH + 3-Oxo-5beta-cholanate  (cytosol)
   Genes: CP036523_1_311

2. 3,7,12-trioxo-5beta-cholanate dehydrogenase (rxn21854_c0), EC 1.1.1.52
   NAD + Cholate ⇌ H+ + NADH + (5beta,7alpha,12alpha)-7,12-dihydroxy-3-oxocholan-24-oate  (cytosol)
   Genes: CP036523_1_311

3. 3alpha-hydroxycholanate dehydrogenase (NAD+) utilizing DCA (rxn45097_c0), EC 1.1.1.52
   NAD + Deoxycholate ⇌ H+ + NADH + (5beta,12alpha)-12-hydroxy-3-oxocholan-24-oate  (cytosol)
   Genes: CP036523_1_311

4. 3-alpha hydroxysteroid dehydrogenase, NAD+ dependent (rxn90075_c0), EC 1.1.1.52
   NAD [cytosol] + Cholate [extracellular space] ⇌ H+ [cytosol] + NADH [cytosol] + (5beta,7alpha,12alpha)-7,12-dihydroxy-3-oxocholan-24-oate [extracellular space]
   Genes: CP036523_1_311